Organism: Bos taurus
Category: Metabolite Pathway / Metabolic
Propagated by homology from SMP0037946

Summary:
A triglyceride (TG, triacylglycerol, TAG, or triacylglyceride) is an ester derived from glycerol and three fatty acids. Triglycerides are the main constituents of body fat in humans and other animals, as well as vegetable fat. They are also present in the blood to enable the bidirectional transference of adipose fat and blood glucose from the liver, and are a major component of human skin oils (Wikipedia). De novo biosynthesis of triglycerides is also known as the phosphatidic acid pathway, and it is mainly associated with the liver and adipose tissue. All membrane-localized enzymes are coloured dark green in the image. First, dihydroxyacetone phosphate (or glycerone phosphate) from glycolysis is used by the cytosolic enzyme glycerol-3-phosphate dehydrogenase [NAD(+)] to synthesize sn-glycerol 3-phosphate. Second, the mitochondrial outer membrane enzyme glycerol-3-phosphate acyltransferase esterifies an acyl-group to the sn-1 position of sn-glycerol 3-phosphate to form 1-acyl-sn-glycerol 3-phosphate (lysophosphatidic acid or LPA). The next three steps are localized to the endoplasmic reticulum membrane. The enzyme 1-acyl-sn-glycerol-3-phosphate acyltransferase converts LPA into phosphatidic acid (1,2-diacyl-sn-glycerol 3-phosphate) by esterifying an acyl-group to the sn-2 position of the glycerol backbone. Next, magnesium-dependent phosphatidate phosphatase catalyzes the conversion of phosphatidic acid into diacylglycerol. Last, the enzyme diacylglycerol O-acyltransferase synthesizes triacylglycerol from diacylglycerol and a fatty acyl-CoA.

Reactions:
1. NADH + Dihydroxyacetone phosphate + Hydrogen Ion => NAD + Glycerol 3-phosphate; catalyst: Glycerol-3-phosphate dehydrogenase [NAD(+)], cytoplasmic (GPD1)
2. Anteisoheneicosanoyl-CoA + Glycerol 3-phosphate => Coenzyme A + LPA(a-21:0/0:0); catalyst: Dihydroxyacetone phosphate acyltransferase (GNPAT)
3. Transport: LPA(a-21:0/0:0) [Mitochondrial Outer Membrane] => LPA(a-21:0/0:0) [Endoplasmic Reticulum Membrane]
4. Tridecanoyl-CoA + LPA(a-21:0/0:0) => Coenzyme A + PA(a-21:0/13:0); catalyst: 1-acyl-sn-glycerol-3-phosphate acyltransferase alpha (AGPAT1)
5. PA(a-21:0/13:0) + Water => DG(a-21:0/13:0/0:0) + Phosphate; catalyst: Lipin 1 (LPIN1)
6. DG(a-21:0/13:0/0:0) + Isooctadecanoyl-CoA => Coenzyme A + TG(a-21:0/13:0/i-18:0); catalyst: Diacylglycerol O-acyltransferase 1 (DGAT1)

Linked pathways:
Glycolysis via Dihydroxyacetone phosphate

Proteins:
Glycerol-3-phosphate dehydrogenase [NAD(+)], cytoplasmic (GPD1, Q5EA88); Dihydroxyacetone phosphate acyltransferase (GNPAT, A4IF87); Lipin 1 (LPIN1, E1BPE8); Diacylglycerol O-acyltransferase 1 (DGAT1, Q8MK44); 1-acyl-sn-glycerol-3-phosphate acyltransferase alpha (AGPAT1, Q95JH2)

Metabolites:
Anteisoheneicosanoyl-CoA; Coenzyme A; DG(a-21:0/13:0/0:0); Dihydroxyacetone phosphate; Glycerol 3-phosphate; Hydrogen Ion; Isooctadecanoyl-CoA; LPA(a-21:0/0:0); NAD; NADH; PA(a-21:0/13:0); Phosphate; TG(a-21:0/13:0/i-18:0); Tridecanoyl-CoA; Water

References:
PMID 8944226, PMID 16305752, PMID 11860120, PMID 19393038, PMID 11827942, PMID 12077321

Pathway: De Novo Triacylglycerol Biosynthesis TG(a-21:0/13:0/i-18:0) (SMP0110406, PW111449)